Porphyrin and chlorophyll metabolism in Yarrowia lipolytica CLIB122
Subsystem of blankName (SysBioChalmers/Yarrowia_Multifactor), a genome-scale metabolic model of Yarrowia lipolytica CLIB122. It holds 13 reactions and 14 genes.

reaction | equation | compartment | EC | gene rule | PMID
935: porphobilinogen synthase | 2 5-aminolevulinate + 42.2693 prot_Q6C0Y3 -> H+_p+1 + 2 H2O + porphobilinogen | cytoplasm | - | YALI0F20790g | -
1081: uroporphyrinogen decarboxylase (uroporphyrinogen III) | 4 H+_p+1 + uroporphyrinogen III + 0.234908 prot_Q6CDC5 -> coproporphyrinogen III + 4 CO2 | cytoplasm | - | YALI0C01716g | -
304: coproporphyrinogen oxidase (O2 required) | 2 H+_p+1 + oxygen + coproporphyrinogen III + 73.5118 prot_Q6C438 -> 2 H2O + protoporphyrinogen + 2 CO2 | cytoplasm | - | YALI0E29975g | -
557: hydroxymethylbilane synthase | H2O + 4 porphobilinogen + 41.0522 prot_Q6C097 -> 4 ammonium + preuroporphyrinogen | cytoplasm | - | YALI0F26609g | -
1083: uroporphyrinogen-III synthase | preuroporphyrinogen + 0.219596 prot_Q6C2A4 -> uroporphyrinogen III + H2O | cytoplasm | - | YALI0F09449g | -
1082: uroporphyrinogen methyltransferase | uroporphyrinogen III + 2 S-adenosyl-L-methionine + 0.436762 prot_Q6CI67 -> H+_p+1 + 2 S-adenosyl-L-homocysteine + precorrin-2 | cytoplasm | - | YALI0A01133g | -
998: sirohydrochlorin dehydrogenase | NAD + precorrin-2 + 1.4951 prot_Q6C695 -> H+_p+1 + NADH + sirohydrochlorin | cytoplasm | - | YALI0E11385g | -
999: sirohydrochlorin ferrochetalase | sirohydrochlorin + iron + 1.77501 prot_Q6C695 -> 3 H+_p+1 + siroheme | cytoplasm | - | YALI0E11385g | -
942: protoporphyrinogen oxidase | 3 oxygen [mitochondrion] + 2 protoporphyrinogen [mitochondrion] + 0.72183 prot_Q6C826 [cytoplasm] -> 6 H2O [mitochondrion] + 2 protoporphyrin [mitochondrion] | several | - | YALI0D23331g | -
436: ferrochelatase | iron [mitochondrion] + protoporphyrin [mitochondrion] + 2.66925 prot_Q6C140 [cytoplasm] -> 2 H+_p+1 [mitochondrion] + ferroheme b [mitochondrion] | several | - | YALI0F19470g | -
81: 5-aminolevulinate synthase | L-glycine [mitochondrion] + succinyl-CoA [mitochondrion] + H+_p+1 [mitochondrion] + 25.8515 prot_Q6CCW0 [cytoplasm] -> 5-aminolevulinate [mitochondrion] + CO2 [mitochondrion] + CoA [mitochondrion] | several | - | YALI0C06083g | -
531: Heme O synthase | H2O [mitochondrion] + ferroheme b [mitochondrion] + farnesyl diphosphate [mitochondrion] + 93.6051 prot_Q6C0L2 [cytoplasm] -> diphosphate [mitochondrion] + heme o [mitochondrion] | several | - | YALI0F23727g | -
530: heme O monooxygenase | NADH [mitochondrion] + heme o [mitochondrion] + oxygen [mitochondrion] + 0.618142 prot_Q6C0H5 [cytoplasm] + 0.553407 prot_Q6CEL0 [cytoplasm] + 0.192893 prot_Q6CFZ5 [cytoplasm] -> H2O [mitochondrion] + NAD [mitochondrion] + heme a [mitochondrion] | several | - | YALI0B14839g and YALI0F24651g and YALI0B02222g | -

Genes: YALI0C01716g, YALI0A01133g, YALI0F09449g, YALI0E29975g, YALI0F19470g, YALI0B14839g, YALI0F24651g, YALI0B02222g, YALI0F23727g, YALI0F26609g, YALI0C06083g, YALI0F20790g, YALI0D23331g, YALI0E11385g